Pathway: Selenocompound metabolism - Helicobacter pylori F16
KEGG pathway hef00450
Organism: Helicobacter pylori F16 (Prokaryotes > Bacteria > Campylobacterota > Helicobacter)
Projected from a reference pathway through KEGG orthologs, so not all of it need apply to this organism.
Class: Metabolism > Metabolism of other amino acids

[Reactions]
L-Seryl-tRNA(Sec) + Selenophosphoric acid => L-Selenocysteinyl-tRNA(Sec). L-Seryl-tRNA(Sec) + Selenophosphoric acid <=> L-Selenocysteinyl-tRNA(Sec) + Orthophosphate (R08219, EC 2.9.1.1). Catalysed by L-seryl-tRNA(Ser) seleniumtransferase: selA (HPF16_1413).
L-Selenocystathionine => Selenohomocysteine. L-Selenocystathionine + H2O <=> Selenohomocysteine + Ammonia + Pyruvate (R04941, EC 4.4.1.13). Catalysed by cysteine-S-conjugate beta-lyase: metB (HPF16_0119).
L-Selenomethionine => Selenomethionyl-tRNA(Met). ATP + L-Selenomethionine + tRNA(Met) <=> AMP + Diphosphate + Selenomethionyl-tRNA(Met) (R04773, EC 6.1.1.10). Catalysed by methionyl-tRNA synthetase: metG (HPF16_0980).
Selenite => Hydrogen selenide. Hydrogen selenide + 3 NADP+ + 3 H2O <=> Selenite + 3 NADPH + 5 H+ (R03596, EC 1.8.1.9). Catalysed by thioredoxin reductase (NADPH): trxB_2 (HPF16_1104), trxB_1 (HPF16_0535).
Methylselenic acid => Methaneselenol. 2 NADPH + 2 H+ + Methylselenic acid <=> 2 NADP+ + 2 H2O + Methaneselenol (R09372, EC 1.8.1.9). Catalysed by thioredoxin reductase (NADPH): trxB_2, trxB_1.
